Organism: Bos taurus
Category: Metabolite Pathway / Metabolic
Propagated by homology from SMP0018015

Summary:
A triglyceride (TG, triacylglycerol, TAG, or triacylglyceride) is an ester derived from glycerol and three fatty acids. Triglycerides are the main constituents of body fat in humans and other animals, as well as vegetable fat. They are also present in the blood to enable the bidirectional transference of adipose fat and blood glucose from the liver, and are a major component of human skin oils. (Wikipedia) De novo biosynthesis of triglycerides is also known as the phosphatidic acid pathway, and it is mainly associated with the liver and adipose tissue. All membrane-localized enzymes are coloured dark green in the image. First, dihydroxyacetone phosphate (or glycerone phosphate) from glycolysis is used by the cytosolic enzyme glycerol-3-phosphate dehydrogenase [NAD(+)] to synthesize sn-glycerol 3-phosphate. Second, the mitochondrial outer membrane enzyme glycerol-3-phosphate acyltransferase esterifies an acyl-group to the sn-1 position of sn-glycerol 3-phosphate to form 1-acyl-sn-glycerol 3-phosphate (lysophosphatidic acid or LPA). The next three steps are localized to the endoplasmic reticulum membrane. The enzyme 1-acyl-sn-glycerol-3-phosphate acyltransferase converts LPA into phosphatidic acid (1,2-diacyl-sn-glycerol 3-phosphate) by esterifying an acyl-group to the sn-2 position of the glycerol backbone. Next, magnesium-dependent phosphatidate phosphatase catalyzes the conversion of phosphatidic acid into diacylglycerol. Last, the enzyme diacylglycerol O-acyltransferase synthesizes triacylglycerol from diacylglycerol and a fatty acyl-CoA.

Reactions among these elements:
1. Dihydroxyacetone phosphate + NADH => Glycerol 3-phosphate + NAD; enzyme: Glycerol-3-phosphate dehydrogenase [NAD(+)], cytoplasmic (GPD1)
2. LysoPA(16:0/0:0) + Arachidonyl-CoA => Coenzyme A + PA(16:0/20:4(5Z,8Z,11Z,14Z)); enzyme: 1-Acyl-sn-glycerol-3-phosphate acyltransferase (AGPAT1)
3. PA(16:0/20:4(5Z,8Z,11Z,14Z)) + Water => DG(16:0/20:4(5Z,8Z,11Z,14Z)/0:0) + Phosphate; enzyme: Phosphatidate phosphatase
4. DG(16:0/20:4(5Z,8Z,11Z,14Z)/0:0) + Stearidonoyl-CoA => TG(16:0/20:4(5Z,8Z,11Z,14Z)/18:4(6Z,9Z,12Z,15Z)) + Coenzyme A; enzyme: Diacylglycerol O-acyltransferase

Proteins:
Glycerol-3-phosphate dehydrogenase [NAD(+)], cytoplasmic (GPD1, Q5EA88)

Metabolites:
Arachidonyl-CoA; Coenzyme A; DG(16:0/20:4(5Z,8Z,11Z,14Z)/0:0); Dihydroxyacetone phosphate; Glycerol 3-phosphate; Hydrogen Ion; LysoPA(16:0/0:0); NAD; NADH; PA(16:0/20:4(5Z,8Z,11Z,14Z)); Phosphate; Stearidonoyl-CoA; TG(16:0/20:4(5Z,8Z,11Z,14Z)/18:4(6Z,9Z,12Z,15Z)); Water

References:
PMID 16305752, PMID 16276094, PMID 11860120, PMID 19393038, PMID 11827942, PMID 12077321

Pathway: De Novo Triacylglycerol Biosynthesis TG(16:0/20:4(5Z,8Z,11Z,14Z)/18:4(6Z,9Z,12Z,15Z)) (SMP0152014)